Terrisporobacter.1_gf (freiburgermsu/MSCommunity): Starch and sucrose metabolism
Organism: an organism or community that the file does not name
10 reactions and 9 genes.
The model file names no subsystems; reactions are grouped by the subsystem or pathway that their identifiers have in BiGG, VMH, KEGG or MetaCyc, so a group may be only a fragment of its pathway.

1. maltose glucohydrolase, EC 3.2.1.20
   H2O + Maltose => 2 D-Glucose  (cytosol)
   Genes: a039c1ac15b3f4bc5cf1db8a5f1cc0fd_4768

2. Amylomaltase (maltotetraose), EC 2.4.1.25, 2.4.1.8, 3.2.1.20
   Maltose + Maltotetraose <=> D-Glucose + Maltopentaose  (cytosol)
   Genes: a039c1ac15b3f4bc5cf1db8a5f1cc0fd_2169

3. Amylomaltase (maltopentaose), EC 2.4.1.25, 2.4.1.8, 3.2.1.20
   Maltose + Maltopentaose <=> D-Glucose + Maltohexaose  (cytosol)
   Genes: a039c1ac15b3f4bc5cf1db8a5f1cc0fd_2169

4. alpha,alpha-Trehalose-6-phosphate phosphoglucohydrolase, EC 3.2.1.122, 3.2.1.93
   H2O + Trehalose 6-phosphate <=> D-Glucose + D-glucose-6-phosphate  (cytosol)
   Genes: a039c1ac15b3f4bc5cf1db8a5f1cc0fd_5861

5. Amylomaltase (maltotriose), EC 2.4.1.25, 2.4.1.8, 3.2.1.20
   Maltose + Amylotriose <=> D-Glucose + Maltotetraose  (cytosol)
   Genes: a039c1ac15b3f4bc5cf1db8a5f1cc0fd_2169

6. Maltose-6'-phosphate 6-phosphoglucohydrolase, EC 3.2.1.122
   H2O + maltose-6-phosphate => D-Glucose + D-glucose-6-phosphate  (cytosol)
   Genes: a039c1ac15b3f4bc5cf1db8a5f1cc0fd_2633

7. cellobiose glucohydrolase, EC 3.2.1.21, 3.2.1.74
   H2O + CELB => 2 D-Glucose  (cytosol)
   Genes: a039c1ac15b3f4bc5cf1db8a5f1cc0fd_2597

8. sucrose:phosphate alpha-D-glucosyltransferase, EC 2.4.1.7
   Phosphate + Sucrose <=> D-Fructose + Glucose-1-phosphate  (cytosol)
   Genes: a039c1ac15b3f4bc5cf1db8a5f1cc0fd_5135

9. ATP:alpha-D-glucose-1-phosphate adenylyltransferase, EC 2.7.7.27
   ATP + Glucose-1-phosphate => PPi + ADPglucose  (cytosol)
   Genes: a039c1ac15b3f4bc5cf1db8a5f1cc0fd_2031 and a039c1ac15b3f4bc5cf1db8a5f1cc0fd_958

10. CTP:alpha-D-glucose-1-phosphate cytidylyltransferase, EC 2.7.7.33
   CTP + Glucose-1-phosphate => PPi + CDP-glucose  (cytosol)
   Genes: a039c1ac15b3f4bc5cf1db8a5f1cc0fd_5461

Genes: a039c1ac15b3f4bc5cf1db8a5f1cc0fd_4768, a039c1ac15b3f4bc5cf1db8a5f1cc0fd_2169, a039c1ac15b3f4bc5cf1db8a5f1cc0fd_2031, a039c1ac15b3f4bc5cf1db8a5f1cc0fd_958, a039c1ac15b3f4bc5cf1db8a5f1cc0fd_5861, a039c1ac15b3f4bc5cf1db8a5f1cc0fd_5461, a039c1ac15b3f4bc5cf1db8a5f1cc0fd_2633, a039c1ac15b3f4bc5cf1db8a5f1cc0fd_2597, a039c1ac15b3f4bc5cf1db8a5f1cc0fd_5135